Streptomycin biosynthesis in an organism or community that the file does not name
Subsystem of PSTv4_post_ensemble2 (gregmedlock/psy_recon), a genome-scale metabolic model of an organism or community that the file does not name. It holds 3 reactions and 3 genes.

- dTDP-rhamnose + NADP <=> dTDP-4-oxo-L-rhamnose + H+ + NADPH in the cytosol. dTDP-4-dehydrorhamnose reductase (EC 1.1.1.133), encoded by PSPTO_1080.
- dTDP-4-oxo-6-deoxy-D-glucose <=> dTDP-4-oxo-L-rhamnose in the cytosol. dTDP-4-dehydrorhamnose 3,5-epimerase (EC 5.1.3.13), encoded by PSPTO_1077.
- dTDPglucose => dTDP-4-oxo-6-deoxy-D-glucose + H2O in the cytosol. dTDPglucose 4,6-dehydratase (EC 4.2.1.46), encoded by PSPTO_1081.